starch biosynthesis in an organism or community that the file does not name
Subsystem of Core_model_1_0_0_alpha (Subasree514/Flux_Simulations), a genome-scale metabolic model of an organism or community that the file does not name. It holds 6 reactions.

reaction | equation | compartment | EC | gene rule | PMID
GLUC1PADENYLTRANS-RXN:Glucose-1-phosphate adenylyltransferase | ATP + GLC-1-P + H+ => ADP-D-GLUCOSE + PPi | plastid | 2.7.7.27 | - | -
GLYCOGENSYN-RXN:Starch (bacterial glycogen) synthase | ADP-D-GLUCOSE => STARCH + ADP + H+ | plastid | 2.4.1.21 | - | -
PHOSPHOGLUCMUT-RXN:|Phosphoglucomutase| | GLC-1-P <=> GLC-6-P | cytoplasm | 5.4.2.2 | - | -
PGLUCISOM-RXN:Glucose-6-phosphate isomerase | GLC-6-P <=> FRUCTOSE-6P | cytoplasm | 5.3.1.9 | - | -
PHOSPHOGLUCMUT-RXN:|Phosphoglucomutase| | GLC-1-P <=> GLC-6-P | plastid | 5.4.2.2 | - | -
PGLUCISOM-RXN:Glucose-6-phosphate isomerase | GLC-6-P <=> FRUCTOSE-6P | plastid | 5.3.1.9 | - | -